Cardiolipin Biosynthesis CL(8:0/18:2(9Z,11Z)/24:0/25:0) (SMP0701892)

Organism: Rattus norvegicus
Category: Metabolite Pathway / Metabolic
Propagated by homology from SMP0241885

Description:
Cardiolipin (CL) is an important component of the inner mitochondrial membrane where it constitutes about 20% of the total lipid composition. It is essential for the optimal function of numerous enzymes that are involved in mitochondrial energy metabolism (Wikipedia). Cardiolipin biosynthesis occurs mainly in the mitochondria, but there also exists an alternative synthesis route for CDP-diacylglycerol that takes place in the endoplasmic reticulum. This second route may supplement this pathway. All membrane-localized enzymes are coloured dark green in the image. First, dihydroxyacetone phosphate (or glycerone phosphate) from glycolysis is used by the cytosolic enzyme glycerol-3-phosphate dehydrogenase [NAD(+)] to synthesize sn-glycerol 3-phosphate. Second, the mitochondrial outer membrane enzyme glycerol-3-phosphate acyltransferase esterifies an acyl-group to the sn-1 position of sn-glycerol 3-phosphate to form 1-acyl-sn-glycerol 3-phosphate (lysophosphatidic acid or LPA). Third, the enzyme 1-acyl-sn-glycerol-3-phosphate acyltransferase converts LPA into phosphatidic acid (PA or 1,2-diacyl-sn-glycerol 3-phosphate) by esterifying an acyl-group to the sn-2 position of the glycerol backbone. PA is then transferred to the inner mitochondrial membrane to continue cardiolipin synthesis. Fourth, magnesium-dependent phosphatidate cytidylyltransferase catalyzes the conversion of PA into CDP-diacylglycerol. Fifth, CDP-diacylglycerol--glycerol-3-phosphate 3-phosphatidyltransferase synthesizes phosphatidylglycerophosphate (PGP). Sixth, phosphatidylglycerophosphatase and protein-tyrosine phosphatase dephosphorylates PGP to form phosphatidylglycerol (PG). Last, cardiolipin synthase catalyzes the synthesis of cardiolipin by transferring a phosphatidyl group from a second CDP-diacylglycerol to PG. It requires a divalent metal cation cofactor.

References:
PMID 15057822, PMID 22673903, PMID 15489334, PMID 15632090